Squalene and cholesterol synthesis in Escherichia coli 95 1288
Subsystem of AGORA2 Escherichia coli 95 1288, a genome-scale metabolic model of Escherichia coli 95 1288, version 2.01. It holds 4 reactions and 7 genes.

1. Diphosphomevalonate Decarboxylase, Cytosol (DPMVDc)
   (R)-5-Diphosphomevalonate + ATP -> ADP + Carbon dioxide + Isopentenyl diphosphate + hydrogenphosphate  (cytosol)
   Genes: WP_000137640.1

2. Isopentenyl-Diphosphate D-Isomerase (IPDDI), EC 5.3.3.2
   Isopentenyl diphosphate <-> Dimethylallyl diphosphate  (cytosol)
   Genes: BE14_RS08250 or WP_001192814.1

3. (2E,6E)-farnesyl-diphosphate diphosphate-lyase(alpha-farnesene-forming) (FDPDPL)
   Farnesyl diphosphate <-> alpha-Farnesene + Diphosphate  (cytosol)
   Genes: WP_001297933.1 or BE14_RS10795

4. Mevalonate Kinase (ATP) Cytosol (MEVK1c)
   ATP + (R)-mevalonate -> (R)-5-phosphonatomevalonate(3-) + ADP + proton  (cytosol)
   Genes: BE14_RS10670 or WP_001219315.1

Genes: WP_000137640.1, WP_001297933.1, BE14_RS10795, BE14_RS08250, WP_001192814.1, BE14_RS10670, WP_001219315.1